AGORA2 Escherichia coli KTE194: Vitamin B6 metabolism
Organism: Escherichia coli KTE194
15 reactions and 25 genes.

- D-Erythrose 4-phosphate + H2O + NAD+ <-> 4-Phospho-D-erythronate + 2 H+ + NADH in the cytosol. Erythrose 4-phosphate dehydrogenase (EC 1.2.1.72), encoded by 1181740.3.1967.peg or 1181740.3.1968.peg or 1181740.3.86.peg.
- 4-Phospho-D-erythronate + NAD+ <-> H+ + NADH + 2-Oxo-3-hydroxy-4-phosphobutanoate in the cytosol. Erythronate 4-phosphate (4per) dehydrogenase (EC 1.1.1.290), encoded by 1181740.3.1583_4.peg or 1181740.3.2928_3.peg or 1181740.3.3432_4.peg.
- L-glutamate + 2-Oxo-3-hydroxy-4-phosphobutanoate <-> 2-Oxoglutarate + O-Phospho-4-hydroxy-L-threonine in the cytosol. O-Phospho-4-hydroxy-L-threonine:2-oxoglutarate aminotransferase (EC 2.6.1.52), encoded by 1181740.3.1360.peg.
- H2O + O-Phospho-4-hydroxy-L-threonine -> 4-Hydroxy-L-threonine + phosphate in the cytosol. 4-Hydroxy-L-threonine synthase (EC 4.2.3.1), encoded by WP_000781073.1 or A13Y_RS21715.
- NAD+ + O-Phospho-4-hydroxy-L-threonine <-> 2-Amino-3-oxo-4-phosphonooxybutyrate + H+ + NADH in the cytosol. NAD-dependent threonine 4-phosphate dehydrogenase (EC 1.1.1.262), encoded by 1181740.3.1036_7.peg or 1181740.3.465_6.peg.
- 2-Amino-3-oxo-4-phosphonooxybutyrate + H+ -> 3-Amino-2-oxopropyl phosphate + CO2 in the cytosol. 4-hydroxythreonine-4-phosphate dehydrogenase (EC 1.1.1.262), encoded by A13Y_RS21475 or WP_001059573.1 or A13Y_RS18720.
- 3-Amino-2-oxopropyl phosphate + 1-deoxy-D-xylulose 5-phosphate -> 2 H2O + H+ + Pyridoxine 5-phosphate + phosphate in the cytosol. pyridoxine 5-phosphate synthase (EC 2.6.99.2), encoded by 1181740.3.3181.peg.
- O2 + Pyridoxine 5-phosphate -> Hydrogen peroxide + Pyridoxal 5-phosphate in the cytosol. Pyridoxine 5-Phosphate Oxidase (EC 1.4.3.5), encoded by 1181740.3.2160.peg.
- H2O + Pyridoxal 5-phosphate -> phosphate + Pyridoxal in the cytosol. Pyridoxal 5-Phosphate Phosphatase (EC 3.1.3.74), encoded by 1181740.3.1109_16.peg.
- ATP + Pyridoxal -> ADP + H+ + Pyridoxal 5-phosphate in the cytosol. Pyridoxal Kinase (EC 2.7.1.35), encoded by 1181740.3.2158_11.peg or 1181740.3.3006_11.peg.
- NAD+ + Pyridoxine 5-phosphate -> H+ + NADH + Pyridoxal 5-phosphate in the cytosol. pyridoxine 5-phosphate oxidase (anaerboic (EC 1.4.3.5), no gene assigned.
- NAD+ + O-Phospho-4-hydroxy-L-threonine <-> 3-Amino-2-oxopropyl phosphate + CO2 + NADH in the cytosol. 4-(phosphonooxy)threonine:NAD oxidoreductase, encoded by A13Y_RS21475 or WP_001059573.1 or A13Y_RS18720.
- ATP + Pyridoxamine -> ADP + H+ + Pyridoxamine 5-phosphate in the cytosol. Pyridoxamine Kinase (EC 2.7.1.35), encoded by (WP_001350223.1 or A13Y_RS13580 or A13Y_RS09555) or (A13Y_RS21720 or WP_000241663.1).
- H2O + O2 + Pyridoxamine 5-phosphate -> Hydrogen peroxide + Ammonium + Pyridoxal 5-phosphate in the cytosol. Pyridoxamine 5-Phosphate Oxidase (EC 1.4.3.5), encoded by A13Y_RS13570.
- ATP + Pyridoxine -> ADP + H+ + Pyridoxine 5-phosphate in the cytosol. Pyridoxine Kinase (EC 2.7.1.35), encoded by (A13Y_RS09555 or A13Y_RS13580 or WP_001350223.1) or (A13Y_RS21720 or WP_000241663.1).